A KEGG organism pathway
Organism: Escherichia coli O127:H6 E2348/69 (EPEC) (Prokaryotes > Bacteria > Enterobacteria > Escherichia)
Projected from a reference pathway through KEGG orthologs, so not all of it need apply to this organism.

[Genes]
* rpsA (E2348C_0904): 30S ribosomal subunit protein S1 [K02945]
* rpsB (E2348C_0174): 30S ribosomal subunit protein S2 [K02967]
* rpsC (E2348C_3577): 30S ribosomal subunit protein S3 [K02982]
* rpsD (E2348C_3559): 30S ribosomal subunit protein S4 [K02986]
* rpsE (E2348C_3566): 30S ribosomal subunit protein S5 [K02988]
* rpsF (E2348C_4523): 30S ribosomal subunit protein S6 [K02990]
* rpsG (E2348C_3590): 30S ribosomal subunit protein S7 [K02992]
* rpsH (E2348C_3569): 30S ribosomal subunit protein S8 [K02994]
* rpsI (E2348C_3501): 30S ribosomal subunit protein S9 [K02996]
* rpsJ (E2348C_3584): 30S ribosomal subunit protein S10 [K02946]
* rpsK (E2348C_3560): 30S ribosomal subunit protein S11 [K02948]
* rpsL (E2348C_3591): 30S ribosomal subunit protein S12 [K02950]
* rpsM (E2348C_3561): 30S ribosomal subunit protein S13 [K02952]
* rpsN (E2348C_3570): 30S ribosomal subunit protein S14 [K02954]
* rpsO (E2348C_3446): 30S ribosomal subunit protein S15 [K02956]
* rpsP (E2348C_2898): 30S ribosomal subunit protein S16 [K02959]
* rpsQ (E2348C_3574): 30S ribosomal subunit protein S17 [K02961]
* rpsR (E2348C_4525): 30S ribosomal subunit protein S18 [K02963]
* rpsS (E2348C_3579): 30S ribosomal subunit protein S19 [K02965]
* rpsT (E2348C_0023): 30S ribosomal subunit protein S20 [K02968]
* rpsU (E2348C_3358): 30S ribosomal subunit protein S21 [K02970]
* rplA (E2348C_4291): 50S ribosomal subunit protein L1 [K02863]
* rplB (E2348C_3580): 50S ribosomal subunit protein L2 [K02886]
* rplC (E2348C_3583): 50S ribosomal subunit protein L3 [K02906]
* rplD (E2348C_3582): 50S ribosomal subunit protein L4 [K02926]
* rplE (E2348C_3571): 50S ribosomal subunit protein L5 [K02931]
* rplF (E2348C_3568): 50S ribosomal subunit protein L6 [K02933]
* rplL (E2348C_4293): 50S ribosomal subunit protein L7/L12 [K02935]
* rplI (E2348C_4526): 50S ribosomal subunit protein L9 [K02939]
* rplJ (E2348C_4292): 50S ribosomal subunit protein L10 [K02864]
* rplK (E2348C_4290): 50S ribosomal subunit protein L11 [K02867]
* rplM (E2348C_3502): 50S ribosomal subunit protein L13 [K02871]
* rplN (E2348C_3573): 50S ribosomal subunit protein L14 [K02874]
* rplO (E2348C_3564): 50S ribosomal subunit protein L15 [K02876]
* rplP (E2348C_3576): 50S ribosomal subunit protein L16 [K02878]
* rplQ (E2348C_3557): 50S ribosomal subunit protein L17 [K02879]
* rplR (E2348C_3567): 50S ribosomal subunit protein L18 [K02881]
* rplS (E2348C_2895): 50S ribosomal subunit protein L19 [K02884]
* rplT (E2348C_1845): 50S ribosomal subunit protein L20 [K02887]
* rplU (E2348C_3465): 50S ribosomal subunit protein L21 [K02888]
* rplV (E2348C_3578): 50S ribosomal subunit protein L22 [K02890]
* rplW (E2348C_3581): 50S ribosomal subunit protein L23 [K02892]
* rplX (E2348C_3572): 50S ribosomal subunit protein L24 [K02895]
* rplY (E2348C_2332): 50S ribosomal subunit protein L25 [K02897]
* rpmA (E2348C_3464): 50S ribosomal subunit protein L27 [K02899]
* rpmB (E2348C_3885): 50S ribosomal subunit protein L28 [K02902]
* rpmC (E2348C_3575): 50S ribosomal subunit protein L29 [K02904]
* rpmD (E2348C_3565): 50S ribosomal subunit protein L30 [K02907]
* rpmE (E2348C_4240): 50S ribosomal subunit protein L31 [K02909]
* ykgM (E2348C_0254): rpmJ (L36) paralog [K02909]
* rpmF (E2348C_1181): 50S ribosomal subunit protein L32 [K02911]
* rpmG (E2348C_3884): 50S ribosomal subunit protein L33 [K02913]
* rpmH (E2348C_4014): 50S ribosomal subunit protein L34 [K02914]
* rpmI (E2348C_1846): 50S ribosomal subunit protein L35 [K02916]
* ykgO (E2348C_0253): rpmJ (L36) paralog [K02919]
* rpmJ (E2348C_3562): 50S ribosomal subunit protein L36 [K02919]
* rrsB (E2348C_rRNA_17): 16S ribosomal RNA [K01977]
* rrsA (E2348C_rRNA_14): 16S ribosomal RNA [K01977]
* rrsG (E2348C_rRNA_6): 16S ribosomal RNA [K01977]
* rrsE (E2348C_rRNA_20): 16S ribosomal RNA [K01977]
* rrsH (E2348C_rRNA_1): 16S ribosomal RNA [K01977]
* rrsC (E2348C_rRNA_11): 16S ribosomal RNA [K01977]
* rrsD (E2348C_rRNA_10): 16S ribosomal RNA [K01977]
* rrlC (E2348C_rRNA_12): 23S ribosomal RNA [K01980]
* rrlD (E2348C_rRNA_9): 23S ribosomal RNA [K01980]
* rrlE (E2348C_rRNA_21): 23S ribosomal RNA [K01980]
* rrlB (E2348C_rRNA_18): 23S ribosomal RNA [K01980]
* rrlA (E2348C_rRNA_15): 23S ribosomal RNA [K01980]
* rrlG (E2348C_rRNA_5): 23S ribosomal RNA [K01980]
* rrlH (E2348C_rRNA_2): 23S ribosomal RNA [K01980]
* rrfC (E2348C_rRNA_13): 5S ribosomal RNA [K01985]
* rrfD (E2348C_rRNA_8): 5S ribosomal RNA [K01985]
* rrfH (E2348C_rRNA_3): 5S ribosomal RNA [K01985]
* rrfA (E2348C_rRNA_16): 5S ribosomal RNA [K01985]
* rrfE (E2348C_rRNA_22): 5S ribosomal RNA [K01985]
* rrfG (E2348C_rRNA_4): 5S ribosomal RNA [K01985]
* rrfB (E2348C_rRNA_19): 5S ribosomal RNA [K01985]
* rrfF (E2348C_rRNA_7): 5S ribosomal RNA [K01985]

The pathway described above: Ribosome - Escherichia coli O127:H6 E2348/69 (EPEC)
KEGG pathway ecg03010
Class: Genetic Information Processing > Translation
